One subsystem of S1SBMLmodel (MolecularBioinformatics/NAD-GSMM), a genome-scale metabolic model of Homo sapiens: 24 reactions.

reaction | equation | compartment | EC | gene rule | PMID
ASNtm Unknown amino acid carrier - L-Asparagine | L-Asparagine [unknownCompartment1] <=> L-Asparagine [unknownCompartment2] | several | - | unknown gene | -
r1437 Unknown amino acid carrier - L-Cysteine | L-Cysteine [unknownCompartment1] <=> L-Cysteine [unknownCompartment2] | several | - | unknown gene | -
GLNtm Unknown amino acid carrier - L-Glutamine | L-Glutamine [unknownCompartment1] <=> L-Glutamine [unknownCompartment2] | several | - | unknown gene | -
PROtm Unknown amino acid carrier - L-Proline | L-Proline [unknownCompartment1] <=> L-Proline [unknownCompartment2] | several | - | unknown gene | -
r1078 Unknown amino acid carrier - L-Tyrosine | L-Tyrosine [unknownCompartment1] <=> L-Tyrosine [unknownCompartment2] | several | - | unknown gene | -
r1436 Unknown amino acid carrier - L-Methionine | L-Methionine [unknownCompartment1] <=> L-Methionine [unknownCompartment2] | several | - | unknown gene | -
r1455 Unknown amino acid carrier - L-Phenylalanine | L-Phenylalanine [unknownCompartment1] <=> L-Phenylalanine [unknownCompartment2] | several | - | unknown gene | -
TRPtm MitoCore Unknown amino acid carrier - L-Tryptophan | L-Tryptophan [unknownCompartment1] <=> L-Tryptophan [unknownCompartment2] | several | - | unknown gene | -
GLYtm Unknown amino acid carrier - Glycine | Glycine [unknownCompartment1] <=> Glycine [unknownCompartment2] | several | - | unknown gene | -
ILEt5m Unknown amino acid carrier - L-Isoleucine | L-Isoleucine [unknownCompartment1] <=> L-Isoleucine [unknownCompartment2] | several | - | unknown gene | -
LEUt5m Unknown amino acid carrier - L-Leucine | L-Leucine [unknownCompartment1] <=> L-Leucine [unknownCompartment2] | several | - | unknown gene | -
VALt5m Unknown amino acid carrier - L-Valine | L-Valine [unknownCompartment1] <=> L-Valine [unknownCompartment2] | several | - | unknown gene | -
r1434 Unknown amino acid carrier - L-Alanine | L-Alanine [unknownCompartment1] <=> L-Alanine [unknownCompartment2] | several | - | unknown gene | -
r1435 Unknown amino acid carrier - L-Serine | L-Serine [unknownCompartment1] <=> L-Serine [unknownCompartment2] | several | - | unknown gene | -
r1440 Unknown amino acid carrier - L-Threonine | L-Threonine [unknownCompartment1] <=> L-Threonine [unknownCompartment2] | several | - | unknown gene | -
BALAtmr Beta-alanine reversible mitochondrial transport (diffusion) | beta-Alanine [unknownCompartment1] <=> beta-Alanine [unknownCompartment2] | several | - | unknown gene | -
UREAtm Urea transport | Urea [unknownCompartment1] <=> Urea [unknownCompartment2] | several | - | unknown gene | -
FUMtmB MitoCore Fumarate transport | Fumarate [unknownCompartment2] + 1.64 Proton Motive Force [unknownCompartment1] => Fumarate [unknownCompartment1] + 1.64 Proton Motive Force [unknownCompartment2] | several | - | unknown gene | -
BHBtmB MitoCore (R)-3-Hydroxybutanoate mitochondrial transport | (R)-3-Hydroxybutanoate [unknownCompartment1] + 0.82 Proton Motive Force [unknownCompartment2] <=> (R)-3-Hydroxybutanoate [unknownCompartment2] + 0.82 Proton Motive Force [unknownCompartment1] | several | - | unknown gene | -
PPAtmB MitoCore Propanoate mitochondrial transport | 0.82 Proton Motive Force [unknownCompartment2] + Propanoate [unknownCompartment1] <=> 0.82 Proton Motive Force [unknownCompartment1] + Propanoate [unknownCompartment2] | several | - | unknown gene | -
BUTt2mB MitoCore Butyrate mitochondrial transport | Butanoic acid [unknownCompartment1] + 0.82 Proton Motive Force [unknownCompartment2] <=> Butanoic acid [unknownCompartment2] + 0.82 Proton Motive Force [unknownCompartment1] | several | - | unknown gene | -
FORt2mB MitoCore Formate mitochondrial transport | Formate [unknownCompartment2] + 0.82 Proton Motive Force [unknownCompartment1] <=> Formate [unknownCompartment1] + 0.82 Proton Motive Force [unknownCompartment2] | several | - | unknown gene | -
r0962B MitoCore Folate mitochondrial transport | 0.82 Proton Motive Force [unknownCompartment2] + Folate [unknownCompartment1] <=> 0.82 Proton Motive Force [unknownCompartment1] + Folate [unknownCompartment2] | several | - | unknown gene | -
CHLtmB MitoCore Choline mitochondrial transport | Choline [unknownCompartment1] + 0.82 Proton Motive Force [unknownCompartment1] <=> Choline [unknownCompartment2] + 0.82 Proton Motive Force [unknownCompartment2] | several | - | unknown gene | -

Subsystem: Mitochondrial transporters - uncharacterised